Glycolysis / Gluconeogenesis - Bifidobacterium animalis subsp. lactis BB-12
KEGG pathway bbb00010
Organism: Bifidobacterium animalis subsp. lactis BB-12 (Prokaryotes > Bacteria > Actinomycetota > Bifidobacterium)
Projected from a reference pathway through KEGG orthologs, so not all of it need apply to this organism.
Class: Metabolism > Carbohydrate metabolism

Glycolysis is the process of converting glucose into pyruvate and generating small amounts of ATP (energy) and NADH (reducing power). It is a central pathway that produces important precursor metabolites: six-carbon compounds of glucose-6P and fructose-6P and three-carbon compounds of glycerone-P, glyceraldehyde-3P, glycerate-3P, phosphoenolpyruvate, and pyruvate. Acetyl-CoA, another important precursor metabolite, is produced by oxidative decarboxylation of pyruvate. When the enzyme genes of this pathway are examined in completely sequenced genomes, the reaction steps of three-carbon compounds from glycerone-P to pyruvate form a conserved core module, which is found in almost all organisms and which sometimes contains operon structures in bacterial genomes. Gluconeogenesis is a synthesis pathway of glucose from noncarbohydrate precursors. It is essentially a reversal of glycolysis with minor variations of alternative paths.

## Glycolysis, core module involving three-carbon compounds (module M00002, complete in this genome)
1) Glycerone phosphate <=> D-Glyceraldehyde 3-phosphate. D-Glyceraldehyde 3-phosphate <=> Glycerone phosphate (R01015, EC 5.3.1.1). Catalysed by triosephosphate isomerase (TIM): BIF_01901.
2) D-Glyceraldehyde 3-phosphate <=> 3-Phospho-D-glyceroyl phosphate. D-Glyceraldehyde 3-phosphate + Orthophosphate + NAD+ <=> 3-Phospho-D-glyceroyl phosphate + NADH + H+ (R01061, EC 1.2.1.12). Catalysed by glyceraldehyde 3-phosphate dehydrogenase (phosphorylating): gap (BIF_00940).
3) 3-Phospho-D-glyceroyl phosphate <=> 3-Phospho-D-glycerate. ATP + 3-Phospho-D-glycerate <=> ADP + 3-Phospho-D-glyceroyl phosphate (R01512, EC 2.7.2.3). Catalysed by phosphoglycerate kinase: BIF_00277.
4) 3-Phospho-D-glycerate <=> 2-Phospho-D-glycerate. 2-Phospho-D-glycerate <=> 3-Phospho-D-glycerate (R01518, EC 5.4.2.11). Catalysed by 2,3-bisphosphoglycerate-dependent phosphoglycerate mutase: BIF_00415, BIF_01127.
5) 2-Phospho-D-glycerate <=> Phosphoenolpyruvate. 2-Phospho-D-glycerate <=> Phosphoenolpyruvate + H2O (R00658, EC 4.2.1.11). Catalysed by enolase 1/2/3: eno (BIF_01197).
6) Phosphoenolpyruvate => Pyruvate. ATP + Pyruvate <=> ADP + Phosphoenolpyruvate (R00200, EC 2.7.1.40). Catalysed by pyruvate kinase: pyk (BIF_00125).

## Glycolysis (Embden-Meyerhof pathway), glucose => pyruvate (module M00001, partly present)
1) alpha-D-Glucose => alpha-D-Glucose 6-phosphate. Polyphosphate + alpha-D-Glucose <=> Polyphosphate + alpha-D-Glucose 6-phosphate (R02189, EC 2.7.1.63). Catalysed by polyphosphate glucokinase: BIF_02615.
2) alpha-D-Glucose 6-phosphate <=> D-Fructose 6-phosphate (R13199, EC 5.3.1.9). Catalysed by glucose-6-phosphate isomerase: pgi (BIF_02104).
3) D-Fructose 6-phosphate => D-Fructose 1,6-bisphosphate. Reaction R00756 or R05805. No gene is listed for this step.
4) D-Fructose 1,6-bisphosphate <=> Glycerone phosphate + D-Glyceraldehyde 3-phosphate (R01068, EC 4.1.2.13). Catalysed by fructose-bisphosphate aldolase, class II: fbaA (BIF_01437).
5) Glycerone phosphate <=> D-Glyceraldehyde 3-phosphate. Reaction R01015 (BIF_01901), as in step 1 of module M00002.
6) D-Glyceraldehyde 3-phosphate <=> 3-Phospho-D-glyceroyl phosphate. Reaction R01061 (gap), as in step 2 of module M00002.
7) 3-Phospho-D-glyceroyl phosphate <=> 3-Phospho-D-glycerate. Reaction R01512 (BIF_00277), as in step 3 of module M00002.
8) 3-Phospho-D-glycerate <=> 2-Phospho-D-glycerate. Reaction R01518 (BIF_00415, BIF_01127), as in step 4 of module M00002.
9) 2-Phospho-D-glycerate <=> Phosphoenolpyruvate. Reaction R00658 (eno), as in step 5 of module M00002.
10) Phosphoenolpyruvate => Pyruvate. Reaction R00200 (pyk), as in step 6 of module M00002.

## Further reactions
Enzyme N6-(dihydrolipoyl)lysine <=> Enzyme N6-(lipoyl)lysine. Enzyme N6-(dihydrolipoyl)lysine + NAD+ <=> Enzyme N6-(lipoyl)lysine + NADH + H+ (R07618, EC 1.8.1.4). Catalysed by dihydrolipoyl dehydrogenase: BIF_01803.
alpha-D-Glucose <=> beta-D-Glucose (R01602, EC 5.1.3.3). Catalysed by aldose 1-epimerase: BIF_00899.
beta-D-Glucose => beta-D-Glucose 6-phosphate. Polyphosphate + beta-D-Glucose <=> Polyphosphate + beta-D-Glucose 6-phosphate (R02187, EC 2.7.1.63). Catalysed by polyphosphate glucokinase: BIF_02615.
alpha-D-Glucose 6-phosphate <=> beta-D-Glucose 6-phosphate (R02739, EC 5.3.1.9). Catalysed by glucose-6-phosphate isomerase: pgi.
alpha-D-Glucose 6-phosphate <=> beta-D-Fructose 6-phosphate (R02740, EC 5.3.1.9). Catalysed by glucose-6-phosphate isomerase: pgi.
(S)-Lactate <=> Pyruvate. (S)-Lactate + NAD+ <=> Pyruvate + NADH + H+ (R00703, EC 1.1.1.27). Catalysed by L-lactate dehydrogenase: BIF_00382, BIF_00419.
Ethanol <=> Acetaldehyde. Ethanol + NAD+ <=> Acetaldehyde + NADH + H+ (R00754, EC 1.1.1.1). Catalysed by acetaldehyde dehydrogenase / alcohol dehydrogenase: adhE (BIF_02099).
D-Glucose 1-phosphate <=> alpha-D-Glucose 6-phosphate (R00959, EC 5.4.2.2). Catalysed by phosphoglucomutase: BIF_01321.

## Modules complete in this genome
Glycolysis, core module involving three-carbon compounds (M00002)
